The Consensus Genome-Scale Metabolic Model of Yeast (saranicolesousa/S4WC): Alanine, aspartate and glutamate metabolism
Organism: Saccharomyces cerevisiae S288C
21 reactions and 26 genes.

- 1-pyrroline-5-carboxylate + 2 H2O + NAD → H+ + L-glutamate + NADH in the mitochondrion. 1-pyrroline-5-carboxylate dehydrogenase (EC 1.2.1.88), encoded by PUT2. PMID 387737. rxnDirection curated (PR #227)
- L-glutamate + oxaloacetate → 2-oxoglutarate + L-aspartate in the mitochondrion. aspartate transaminase (EC 2.6.1.1), encoded by AAT1. PMID 1482685. No significant mitochondrial flux Closed in the default model.
- 2-oxoglutarate + L-alanine ⇌ L-glutamate + pyruvate in the mitochondrion. L-alanine transaminase (EC 2.6.1.2), encoded by ALT1.
- glyoxylate + L-alanine → L-glycine + pyruvate in the cytoplasm. alanine glyoxylate aminotransferase (EC 2.6.1.44), encoded by AGX1.
- 2-oxoglutarate + L-alanine ⇌ L-glutamate + pyruvate in the cytoplasm. L-Alanine:2-oxoglutarate aminotransferase (EC 2.6.1.2), encoded by ALT2. added after new annotation (PR #142)
- 2-oxoglutarate + L-aspartate ⇌ L-glutamate + oxaloacetate in the cytoplasm. aspartate transaminase (EC 2.6.1.1), encoded by AAT2. PMID 1859361.
- H+ + L-glutamate → CO2 + gamma-aminobutyrate in the cytoplasm. glutamate decarboxylase (EC 4.1.1.15), encoded by GAD1. PMID 11031268.
- 2-oxoglutarate + gamma-aminobutyrate → L-glutamate + succinic semialdehyde in the cytoplasm. 4-aminobutyrate transaminase (EC 2.6.1.19), encoded by UGA1. PMID 10590462.
- H2O + L-glutamate + NAD → 2-oxoglutarate + ammonium + H+ + NADH in the cytoplasm. glutamate dehydrogenase (NAD) (EC 1.4.1.2), encoded by GDH2. PMID 14554197.
- 2-oxoglutarate + ammonium + H+ + NADPH → H2O + L-glutamate + NADP(+) in the cytoplasm. glutamate dehydrogenase (NADP) (EC 1.4.1.4), encoded by GDH3 or GDH1.
- ammonium + ATP + L-glutamate → ADP + H+ + L-glutamine + phosphate in the cytoplasm. glutamine synthetase (EC 6.3.1.2), encoded by GLN1. PMID 9611819.
- ATP + H2O + L-aspartate + L-glutamine → AMP + diphosphate + H+ + L-asparagine + L-glutamate in the cytoplasm. asparagine synthase (glutamine-hydrolysing) (EC 6.3.5.4), encoded by ASN2 or ASN1. PMID 9881155.
- H2O + L-asparagine → ammonium + L-aspartate in the cytoplasm. L-asparaginase (EC 3.5.1.1), encoded by ASP1. PMID 8026756.
- 2-oxoglutarate + H+ + L-glutamine + NADH → 2 L-glutamate + NAD in the cytoplasm. glutamate synthase (NADH2) (EC 1.4.1.14), encoded by GLT1. PMID 9657994. Only active during nitrogen restriction Closed in the default model.
- H2O + L-glutamine → ammonium + L-glutamate in the cytoplasm. glutaminase, encoded by SNO3 or SNO2. PMID 3309138.
- D-fructose 6-phosphate + L-glutamine → alpha-D-glucosamine 6-phosphate + L-glutamate in the cytoplasm. glutamine-fructose-6-phosphate transaminase (EC 2.6.1.16), encoded by GFA1. PMID 2656689. alternative MetaNetX ID MNXR124393 (PR #220)
- H2O + NADP(+) + succinic semialdehyde → 2 H+ + NADPH + succinate in the cytoplasm. succinate-semialdehyde dehydrogenase (NADP) (EC 1.2.1.16), encoded by UGA2. PMID 11031268.
- H2O + 2-Oxoglutaramate ⇌ 2-oxoglutarate + ammonium in the cytoplasm. Monoamide of a dicarboxylic acid amidohydrolase (EC 3.5.1.3), encoded by NIT3. added after new annotation (PR #142)
- Threo-3-hydroxy-L-aspartate ⇌ ammonium + oxaloacetate in the cytoplasm. threo-3-hydroxy-L-aspartate ammonia-lyase (EC 4.3.1.16), encoded by SRY1. added after new annotation (PR #142)
- 2-oxoglutarate + L-aspartate ⇌ L-glutamate + oxaloacetate in the peroxisome. aspartate transaminase (EC 2.6.1.1), encoded by AAT2. PMID 9288922.
- H2O + L-asparagine → ammonium + L-aspartate in the extracellular. L-asparaginase (EC 3.5.1.1), encoded by ASP3-1 or ASP3-2 or ASP3-3 or ASP3-4. PMID 3042786.